KBase model GCF_000237145.1: Biotin metabolism
Organism: Actinoplanes sp. SE50/110
3 reactions and 4 genes.
The model file names no subsystems; reactions are grouped by the subsystem or pathway that their identifiers have in BiGG, VMH, KEGG or MetaCyc, so a group may be only a fragment of its pathway.

reaction | equation | compartment | EC | gene rule | PMID
6-Carboxyhexanoyl-CoA:L-alanine C-carboxyhexanoyltransferase (decarboxylating) | L-Alanine + H+ + Pimeloyl-CoA => CoA + CO2 + 8-Amino-7-oxononanoate | cytosol | 2.3.1.47 | ACPL_RS34280 and ACPL_RS34345 | -
S-Adenosyl-L-methionine:8-amino-7-oxononanoate aminotransferase | S-Adenosyl-L-methionine + 8-Amino-7-oxononanoate <=> 7-8-Diaminononanoate + S-Adenosyl-4-methylthio-2-oxobutanoate | cytosol | 2.6.1.62 | ACPL_RS31505 | -
7,8-Diaminononanoate:carbon-dioxide cyclo-ligase | ATP + CO2 + 7-8-Diaminononanoate => ADP + Phosphate + 3 H+ + Dethiobiotin | cytosol | 6.3.3.3 | ACPL_RS34340 | -